One subsystem of bin76.mdl (vicru93/Community-scale-metabolic-modelling-in-AD), a genome-scale metabolic model of an organism or community that the file does not name: 5 reactions and 21 genes.
The model file names no subsystems; reactions are grouped by the subsystem or pathway that their identifiers have in BiGG, VMH, KEGG or MetaCyc, so a group may be only a fragment of its pathway.

1. Lactose galactohydrolase, EC 3.2.1.108, 3.2.1.23
   H2O + LACT ⇌ D-Glucose + Galactose  (cytosol)
   Genes: bin76.fa_assembly.RAST.CDS.103 and bin76.fa_assembly.RAST.CDS.131_mRNA and bin76.fa_assembly.RAST.CDS.103_mRNA and bin76.fa_assembly.RAST.CDS.131 and bin76.fa_assembly.RAST.CDS.874 and bin76.fa_assembly.RAST.CDS.1459_mRNA and bin76.fa_assembly.RAST.CDS.1537 and bin76.fa_assembly.RAST.CDS.379 and bin76.fa_assembly.RAST.CDS.1459 and bin76.fa_assembly.RAST.CDS.379_mRNA and bin76.fa_assembly.RAST.CDS.1537_mRNA and bin76.fa_assembly.RAST.CDS.874_mRNA

2. D-glucose aldose-ketose-isomerase, EC 5.3.1.5
   D-Glucose ⇌ D-Fructose  (cytosol)
   Genes: bin76.fa_assembly.RAST.CDS.1502

3. ATP:D-fructose 6-phosphotransferase, EC 2.7.1.1, 2.7.1.4
   ATP + D-Fructose → ADP + H+ + D-fructose-6-phosphate  (cytosol)
   Genes: bin76.fa_assembly.RAST.CDS.398 and bin76.fa_assembly.RAST.CDS.398_mRNA

4. D-mannose-6-phosphate aldose-ketose-isomerase, EC 5.3.1.8
   D-mannose-6-phosphate ⇌ D-fructose-6-phosphate  (cytosol)
   Genes: bin76.fa_assembly.RAST.CDS.334 and bin76.fa_assembly.RAST.CDS.334_mRNA

5. Glycerone phosphate phosphohydrolase (alkaline optimum), EC 3.1.3.1, 3.1.3.2
   H2O + Glycerone-phosphate → Phosphate + Glycerone  (cytosol)
   Genes: bin76.fa_assembly.RAST.CDS.445 and bin76.fa_assembly.RAST.CDS.445_mRNA and bin76.fa_assembly.RAST.CDS.761 and bin76.fa_assembly.RAST.CDS.761_mRNA

Genes: bin76.fa_assembly.RAST.CDS.103, bin76.fa_assembly.RAST.CDS.131_mRNA, bin76.fa_assembly.RAST.CDS.103_mRNA, bin76.fa_assembly.RAST.CDS.131, bin76.fa_assembly.RAST.CDS.874, bin76.fa_assembly.RAST.CDS.1459_mRNA, bin76.fa_assembly.RAST.CDS.1537, bin76.fa_assembly.RAST.CDS.379, bin76.fa_assembly.RAST.CDS.1459, bin76.fa_assembly.RAST.CDS.379_mRNA, bin76.fa_assembly.RAST.CDS.1537_mRNA, bin76.fa_assembly.RAST.CDS.874_mRNA, bin76.fa_assembly.RAST.CDS.398, bin76.fa_assembly.RAST.CDS.398_mRNA, bin76.fa_assembly.RAST.CDS.1502, bin76.fa_assembly.RAST.CDS.334, bin76.fa_assembly.RAST.CDS.334_mRNA, bin76.fa_assembly.RAST.CDS.445, bin76.fa_assembly.RAST.CDS.445_mRNA, bin76.fa_assembly.RAST.CDS.761, bin76.fa_assembly.RAST.CDS.761_mRNA

Subsystem: Alternate Carbon Metabolism